A KEGG organism pathway
Organism: eko (part 1 of 3)
Genes are placed on KEGG's reference pathway by orthology. The organism may not use every step.

## Reaction sequence 1
1) L-Glutamate <=> L-Glutamyl-tRNA(Glu). tRNA(Glu) + L-Glutamate + ATP <=> L-Glutamyl-tRNA(Glu) + Diphosphate + AMP (R05578, EC 6.1.1.17). Catalysed by glutamyl-tRNA synthetase: EKO11_1322.
2) L-Glutamyl-tRNA(Glu) <=> (S)-4-Amino-5-oxopentanoate. L-Glutamyl-tRNA(Glu) + NADPH + H+ <=> (S)-4-Amino-5-oxopentanoate + tRNA(Glu) + NADP+ (R04109, EC 1.2.1.70). Catalysed by glutamyl-tRNA reductase: EKO11_2644.
3) (S)-4-Amino-5-oxopentanoate <=> 5-Aminolevulinate. 5-Aminolevulinate <=> (S)-4-Amino-5-oxopentanoate (R02272, EC 5.4.3.8). Catalysed by glutamate-1-semialdehyde 2,1-aminomutase: EKO11_3762.
4) 5-Aminolevulinate <=> Porphobilinogen. 2 5-Aminolevulinate <=> Porphobilinogen + 2 H2O (R00036, EC 4.2.1.24). Catalysed by porphobilinogen synthase: EKO11_3476.
5) Porphobilinogen <=> Hydroxymethylbilane. 4 Porphobilinogen + H2O <=> Hydroxymethylbilane + 4 Ammonia (R00084, EC 2.5.1.61). Catalysed by hydroxymethylbilane synthase: EKO11_4554.
6) Hydroxymethylbilane <=> Uroporphyrinogen III. Hydroxymethylbilane <=> Uroporphyrinogen III + H2O (R03165, EC 4.2.1.75). Catalysed by uroporphyrinogen-III synthase: EKO11_4555.
7) Uroporphyrinogen III <=> Coproporphyrinogen III. Uroporphyrinogen III <=> Coproporphyrinogen III + 4 CO2 (R03197, EC 4.1.1.37). Catalysed by uroporphyrinogen decarboxylase: EKO11_4324.
8) Coproporphyrinogen III <=> Protoporphyrinogen IX. Coproporphyrinogen III + Oxygen <=> Protoporphyrinogen IX + 2 CO2 + 2 H2O (R03220, EC 1.3.3.3). Catalysed by coproporphyrinogen III oxidase: EKO11_1293. Alternatively: Coproporphyrinogen III + 2 S-Adenosyl-L-methionine <=> Protoporphyrinogen IX + 2 CO2 + 2 L-Methionine + 2 5'-Deoxyadenosine (R06895, EC 1.3.98.3). Catalysed by oxygen-independent coproporphyrinogen III oxidase: EKO11_4497.
9) Protoporphyrinogen IX <=> Protoporphyrin. Protoporphyrinogen IX + 3 Quinone <=> Protoporphyrin + 3 Hydroquinone (R09489, EC 1.3.5.3). Catalysed by menaquinone-dependent protoporphyrinogen oxidase: EKO11_4509.
10) Protoporphyrin <=> Heme. Protoporphyrin + Fe2+ <=> Heme + 2 H+ (R00310, EC 4.98.1.1). Catalysed by protoporphyrin/coproporphyrin ferrochelatase: EKO11_3372.

## Reaction sequence 2
1) Pyruvate <=> (S)-2-Acetolactate. (S)-2-Acetolactate + CO2 <=> 2 Pyruvate (R00226, EC 2.2.1.6). Catalysed by acetolactate synthase I/II/III large subunit: EKO11_0032, EKO11_3837, EKO11_4588; acetolactate synthase I/III small subunit: EKO11_0033, EKO11_3836; acetolactate synthase II small subunit: EKO11_4587.
2) (S)-2-Acetolactate <=> 3-Hydroxy-3-methyl-2-oxobutanoic acid (R05071, EC 1.1.1.86). Catalysed by ketol-acid reductoisomerase: EKO11_4582.
3) 3-Hydroxy-3-methyl-2-oxobutanoic acid <=> (R)-2,3-Dihydroxy-3-methylbutanoate. (R)-2,3-Dihydroxy-3-methylbutanoate + NADP+ <=> 3-Hydroxy-3-methyl-2-oxobutanoic acid + NADPH + H+ (R04440, EC 1.1.1.86). Catalysed by ketol-acid reductoisomerase: EKO11_4582.
- Alternative to steps 2-3: (S)-2-Acetolactate => (R)-2,3-Dihydroxy-3-methylbutanoate. (R)-2,3-Dihydroxy-3-methylbutanoate + NADP+ <=> (S)-2-Acetolactate + NADPH + H+ (R04439, EC 1.1.1.86). Catalysed by ketol-acid reductoisomerase: EKO11_4582.
4) (R)-2,3-Dihydroxy-3-methylbutanoate <=> 3-Methyl-2-oxobutanoic acid. (R)-2,3-Dihydroxy-3-methylbutanoate <=> 3-Methyl-2-oxobutanoic acid + H2O (R04441, EC 4.2.1.9). Catalysed by dihydroxy-acid dehydratase: EKO11_4585.
5) 3-Methyl-2-oxobutanoic acid <=> L-Valine. L-Valine + 2-Oxoglutarate <=> 3-Methyl-2-oxobutanoic acid + L-Glutamate (R01214, EC 2.6.1.42). Catalysed by branched-chain amino acid aminotransferase: EKO11_4586.
6) New starting compound: 2-Oxobutanoate <=> (S)-2-Aceto-2-hydroxybutanoate. Pyruvate + 2-Oxobutanoate <=> (S)-2-Aceto-2-hydroxybutanoate + CO2 (R08648, EC 2.2.1.6). Catalysed by acetolactate synthase I/II/III large subunit: EKO11_0032, EKO11_3837, EKO11_4588; acetolactate synthase I/III small subunit: EKO11_0033, EKO11_3836; acetolactate synthase II small subunit: EKO11_4587.
7) (S)-2-Aceto-2-hydroxybutanoate <=> (R)-3-Hydroxy-3-methyl-2-oxopentanoate (R05069, EC 1.1.1.86). Catalysed by ketol-acid reductoisomerase: EKO11_4582.
8) (R)-3-Hydroxy-3-methyl-2-oxopentanoate <=> (R)-2,3-Dihydroxy-3-methylpentanoate. (R)-2,3-Dihydroxy-3-methylpentanoate + NADP+ <=> (R)-3-Hydroxy-3-methyl-2-oxopentanoate + NADPH + H+ (R05068, EC 1.1.1.86). Catalysed by ketol-acid reductoisomerase: EKO11_4582.
9) (R)-2,3-Dihydroxy-3-methylpentanoate <=> (S)-3-Methyl-2-oxopentanoic acid. (R)-2,3-Dihydroxy-3-methylpentanoate <=> (S)-3-Methyl-2-oxopentanoic acid + H2O (R05070, EC 4.2.1.9). Catalysed by dihydroxy-acid dehydratase: EKO11_4585.
10) (S)-3-Methyl-2-oxopentanoic acid <=> L-Isoleucine. L-Isoleucine + 2-Oxoglutarate <=> (S)-3-Methyl-2-oxopentanoic acid + L-Glutamate (R02199, EC 2.6.1.42). Catalysed by branched-chain amino acid aminotransferase: EKO11_4586.

## Reaction sequence 3
1) 5-Phospho-alpha-D-ribose 1-diphosphate <=> 1-(5-Phospho-D-ribosyl)-ATP. 1-(5-Phospho-D-ribosyl)-ATP + Diphosphate <=> ATP + 5-Phospho-alpha-D-ribose 1-diphosphate (R01071, EC 2.4.2.17). Catalysed by ATP phosphoribosyltransferase: EKO11_1775.
2) 1-(5-Phospho-D-ribosyl)-ATP <=> Phosphoribosyl-AMP. 1-(5-Phospho-D-ribosyl)-ATP + H2O <=> Phosphoribosyl-AMP + Diphosphate (R04035, EC 3.6.1.31). Catalysed by phosphoribosyl-AMP cyclohydrolase / phosphoribosyl-ATP pyrophosphohydrolase: EKO11_1768.
3) Phosphoribosyl-AMP <=> 5-(5-Phospho-D-ribosylaminoformimino)-1-(5-phosphoribosyl)-imidazole-4-carboxamide. Phosphoribosyl-AMP + H2O <=> 5-(5-Phospho-D-ribosylaminoformimino)-1-(5-phosphoribosyl)-imidazole-4-carboxamide (R04037, EC 3.5.4.19). Catalysed by phosphoribosyl-AMP cyclohydrolase / phosphoribosyl-ATP pyrophosphohydrolase: EKO11_1768.
4) 5-(5-Phospho-D-ribosylaminoformimino)-1-(5-phosphoribosyl)-imidazole-4-carboxamide <=> N-(5'-Phospho-D-1'-ribulosylformimino)-5-amino-1-(5''-phospho-D-ribosyl)-4-imidazolecarboxamide (R04640, EC 5.3.1.16). Catalysed by phosphoribosylformimino-5-aminoimidazole carboxamide ribotide isomerase: EKO11_1770.
5) N-(5'-Phospho-D-1'-ribulosylformimino)-5-amino-1-(5''-phospho-D-ribosyl)-4-imidazolecarboxamide <=> D-erythro-1-(Imidazol-4-yl)glycerol 3-phosphate. N-(5'-Phospho-D-1'-ribulosylformimino)-5-amino-1-(5''-phospho-D-ribosyl)-4-imidazolecarboxamide + L-Glutamine <=> D-erythro-1-(Imidazol-4-yl)glycerol 3-phosphate + 1-(5'-Phosphoribosyl)-5-amino-4-imidazolecarboxamide + L-Glutamate (R04558, EC 4.3.2.10). Catalysed by imidazole glycerol-phosphate synthase subunit HisF: EKO11_1769; imidazole glycerol-phosphate synthase subunit HisH: EKO11_1771.
6) D-erythro-1-(Imidazol-4-yl)glycerol 3-phosphate <=> 3-(Imidazol-4-yl)-2-oxopropyl phosphate. D-erythro-1-(Imidazol-4-yl)glycerol 3-phosphate <=> 3-(Imidazol-4-yl)-2-oxopropyl phosphate + H2O (R03457, EC 4.2.1.19). Catalysed by imidazoleglycerol-phosphate dehydratase / histidinol-phosphatase: EKO11_1772.
7) 3-(Imidazol-4-yl)-2-oxopropyl phosphate <=> L-Histidinol phosphate. L-Histidinol phosphate + 2-Oxoglutarate <=> 3-(Imidazol-4-yl)-2-oxopropyl phosphate + L-Glutamate (R03243, EC 2.6.1.9). Catalysed by histidinol-phosphate aminotransferase: EKO11_1773.
8) L-Histidinol phosphate <=> L-Histidinol. L-Histidinol phosphate + H2O <=> L-Histidinol + Orthophosphate (R03013, EC 3.1.3.15). Catalysed by imidazoleglycerol-phosphate dehydratase / histidinol-phosphatase: EKO11_1772.
9) L-Histidinol <=> L-Histidinal. L-Histidinol + NAD+ <=> L-Histidinal + NADH + H+ (R03012, EC 1.1.1.23). Catalysed by histidinol dehydrogenase: EKO11_1774.
10) L-Histidinal <=> L-Histidine. L-Histidinal + H2O + NAD+ <=> L-Histidine + NADH + H+ (R01163, EC 1.1.1.23). Catalysed by histidinol dehydrogenase: EKO11_1774.

## Reaction sequence 4
1) Chorismate <=> Isochorismate (R01717, EC 5.4.4.2). Catalysed by isochorismate synthase: EKO11_3272; menaquinone-specific isochorismate synthase: EKO11_1498.
2) Isochorismate <=> 2-Succinyl-5-enolpyruvyl-6-hydroxy-3-cyclohexene-1-carboxylate. Isochorismate + 2-Oxoglutarate <=> 2-Succinyl-5-enolpyruvyl-6-hydroxy-3-cyclohexene-1-carboxylate + CO2 (R08165, EC 2.2.1.9). Catalysed by 2-succinyl-5-enolpyruvyl-6-hydroxy-3-cyclohexene-1-carboxylate synthase: EKO11_1499.
3) 2-Succinyl-5-enolpyruvyl-6-hydroxy-3-cyclohexene-1-carboxylate <=> (1R,6R)-6-Hydroxy-2-succinylcyclohexa-2,4-diene-1-carboxylate. 2-Succinyl-5-enolpyruvyl-6-hydroxy-3-cyclohexene-1-carboxylate <=> (1R,6R)-6-Hydroxy-2-succinylcyclohexa-2,4-diene-1-carboxylate + Pyruvate (R08166, EC 4.2.99.20). Catalysed by 2-succinyl-6-hydroxy-2,4-cyclohexadiene-1-carboxylate synthase: EKO11_1500.
4) (1R,6R)-6-Hydroxy-2-succinylcyclohexa-2,4-diene-1-carboxylate <=> 2-Succinylbenzoate. 2-Succinylbenzoate + H2O <=> (1R,6R)-6-Hydroxy-2-succinylcyclohexa-2,4-diene-1-carboxylate (R04031, EC 4.2.1.113). Catalysed by o-succinylbenzoate synthase: EKO11_1502.
5) 2-Succinylbenzoate <=> 2-Succinylbenzoyl-CoA. ATP + 2-Succinylbenzoate + CoA <=> AMP + Diphosphate + 2-Succinylbenzoyl-CoA (R04030, EC 6.2.1.26). Catalysed by o-succinylbenzoate---CoA ligase: EKO11_1503.
6) 2-Succinylbenzoyl-CoA <=> 1,4-Dihydroxy-2-naphthoyl-CoA. 2-Succinylbenzoyl-CoA <=> 1,4-Dihydroxy-2-naphthoyl-CoA + H2O (R07263, EC 4.1.3.36). Catalysed by naphthoate synthase: EKO11_1501.
7) 1,4-Dihydroxy-2-naphthoyl-CoA <=> 1,4-Dihydroxy-2-naphthoate. 1,4-Dihydroxy-2-naphthoyl-CoA + H2O <=> 1,4-Dihydroxy-2-naphthoate + CoA (R07262, EC 3.1.2.28). Catalysed by 1,4-dihydroxy-2-naphthoyl-CoA hydrolase: EKO11_2089.
8) 1,4-Dihydroxy-2-naphthoate + all-trans-Polyprenyl diphosphate <=> Demethylmenaquinol. all-trans-Polyprenyl diphosphate + 1,4-Dihydroxy-2-naphthoate <=> Demethylmenaquinol + Diphosphate + CO2 (R10757, EC 2.5.1.74). Catalysed by 1,4-dihydroxy-2-naphthoate polyprenyltransferase: EKO11_4385.
9) Demethylmenaquinol <=> Menaquinol. Demethylmenaquinol + S-Adenosyl-L-methionine <=> Menaquinol + S-Adenosyl-L-homocysteine (R09736, EC 2.1.1.163). Catalysed by demethylmenaquinone methyltransferase / 2-methoxy-6-polyprenyl-1,4-benzoquinol methylase: EKO11_4524.

## Reaction sequence 5
1) Chorismate <=> 4-Hydroxybenzoate. 4-Hydroxybenzoate + Pyruvate <=> Chorismate (R01302, EC 4.1.3.40). Catalysed by chorismate lyase: EKO11_4281.
2) 4-Hydroxybenzoate + all-trans-Polyprenyl diphosphate <=> 4-Hydroxy-3-polyprenylbenzoate. all-trans-Polyprenyl diphosphate + 4-Hydroxybenzoate <=> 4-Hydroxy-3-polyprenylbenzoate + Diphosphate (R05000, EC 2.5.1.39). Catalysed by 4-hydroxybenzoate polyprenyltransferase: EKO11_4280.
3) 4-Hydroxy-3-polyprenylbenzoate <=> 2-Polyprenylphenol. 2-Polyprenylphenol + CO2 <=> 4-Hydroxy-3-polyprenylbenzoate (R04985, EC 4.1.1.98). Catalysed by 4-hydroxy-3-polyprenylbenzoate decarboxylase: EKO11_4516; flavin prenyltransferase: EKO11_1030, EKO11_1454.
4) 2-Polyprenylphenol <=> 2-Polyprenyl-6-hydroxyphenol. 2-Polyprenylphenol + NADPH + H+ + Oxygen <=> 2-Polyprenyl-6-hydroxyphenol + NADP+ + H2O (R08768, EC 1.14.13.240). Catalysed by 2-polyprenylphenol 6-hydroxylase: EKO11_0825.
5) 2-Polyprenyl-6-hydroxyphenol <=> 2-Polyprenyl-6-methoxyphenol. 2-Polyprenyl-6-hydroxyphenol + S-Adenosyl-L-methionine <=> 2-Polyprenyl-6-methoxyphenol + S-Adenosyl-L-homocysteine (R08769, EC 2.1.1.222). Catalysed by 2-polyprenyl-6-hydroxyphenyl methylase / 3-demethylubiquinone-9 3-methyltransferase: EKO11_1530.
6) 2-Polyprenyl-6-methoxyphenol <=> 2-Methoxy-6-all-trans-polyprenyl-1,4-benzoquinol. 2-Polyprenyl-6-methoxyphenol + Oxygen <=> 2-Methoxy-6-all-trans-polyprenyl-1,4-benzoquinol + H2O (R12658, EC 1.14.13.-). Catalysed by 2-octaprenyl-6-methoxyphenol hydroxylase: EKO11_0824.
7) 2-Methoxy-6-all-trans-polyprenyl-1,4-benzoquinol <=> 5-Methoxy-2-methyl-3-(all-trans-polyprenyl)benzene-1,4-diol. S-Adenosyl-L-methionine + 2-Methoxy-6-all-trans-polyprenyl-1,4-benzoquinol <=> S-Adenosyl-L-homocysteine + 5-Methoxy-2-methyl-3-(all-trans-polyprenyl)benzene-1,4-diol (R09737, EC 2.1.1.201). Catalysed by demethylmenaquinone methyltransferase / 2-methoxy-6-polyprenyl-1,4-benzoquinol methylase: EKO11_4524.
8) 5-Methoxy-2-methyl-3-(all-trans-polyprenyl)benzene-1,4-diol <=> 3-Demethylubiquinol. 5-Methoxy-2-methyl-3-(all-trans-polyprenyl)benzene-1,4-diol + Reduced acceptor + Oxygen <=> 3-Demethylubiquinol + Acceptor + H2O (R12067, EC 1.14.99.60). Catalysed by 3-demethoxyubiquinol 3-hydroxylase: EKO11_3204.
9) 3-Demethylubiquinol <=> Ubiquinol. S-Adenosyl-L-methionine + 3-Demethylubiquinol <=> S-Adenosyl-L-homocysteine + Ubiquinol (R12657, EC 2.1.1.64). Catalysed by 2-polyprenyl-6-hydroxyphenyl methylase / 3-demethylubiquinone-9 3-methyltransferase: EKO11_1530.

## Reaction sequence 6
1) D-Glyceraldehyde 3-phosphate + Pyruvate <=> 1-Deoxy-D-xylulose 5-phosphate. Pyruvate + D-Glyceraldehyde 3-phosphate <=> 1-Deoxy-D-xylulose 5-phosphate + CO2 (R05636, EC 2.2.1.7). Catalysed by 1-deoxy-D-xylulose-5-phosphate synthase: EKO11_3429.
2) 1-Deoxy-D-xylulose 5-phosphate <=> 2-C-Methyl-D-erythritol 4-phosphate. 2-C-Methyl-D-erythritol 4-phosphate + NADP+ <=> 1-Deoxy-D-xylulose 5-phosphate + NADPH + H+ (R05688, EC 1.1.1.267). Catalysed by 1-deoxy-D-xylulose-5-phosphate reductoisomerase: EKO11_3745.
3) 2-C-Methyl-D-erythritol 4-phosphate <=> 4-(Cytidine 5'-diphospho)-2-C-methyl-D-erythritol. 2-C-Methyl-D-erythritol 4-phosphate + CTP <=> 4-(Cytidine 5'-diphospho)-2-C-methyl-D-erythritol + Diphosphate (R05633, EC 2.7.7.60). Catalysed by 2-C-methyl-D-erythritol 4-phosphate cytidylyltransferase: EKO11_1022.
4) 4-(Cytidine 5'-diphospho)-2-C-methyl-D-erythritol <=> 2-Phospho-4-(cytidine 5'-diphospho)-2-C-methyl-D-erythritol. 4-(Cytidine 5'-diphospho)-2-C-methyl-D-erythritol + ATP <=> 2-Phospho-4-(cytidine 5'-diphospho)-2-C-methyl-D-erythritol + ADP (R05634, EC 2.7.1.148). Catalysed by 4-diphosphocytidyl-2-C-methyl-D-erythritol kinase: EKO11_2646.
5) 2-Phospho-4-(cytidine 5'-diphospho)-2-C-methyl-D-erythritol <=> 2-C-Methyl-D-erythritol 2,4-cyclodiphosphate. 2-Phospho-4-(cytidine 5'-diphospho)-2-C-methyl-D-erythritol <=> 2-C-Methyl-D-erythritol 2,4-cyclodiphosphate + CMP (R05637, EC 4.6.1.12). Catalysed by 2-C-methyl-D-erythritol 2,4-cyclodiphosphate synthase: EKO11_1023.
6) 2-C-Methyl-D-erythritol 2,4-cyclodiphosphate <=> 1-Hydroxy-2-methyl-2-butenyl 4-diphosphate. 2-C-Methyl-D-erythritol 2,4-cyclodiphosphate + 2 Reduced ferredoxin <=> 1-Hydroxy-2-methyl-2-butenyl 4-diphosphate + H2O + 2 Oxidized ferredoxin (R08689, EC 1.17.7.1). Catalysed by (E)-4-hydroxy-3-methylbut-2-enyl-diphosphate synthase: EKO11_1218. Alternatively: 1-Hydroxy-2-methyl-2-butenyl 4-diphosphate + H2O + Oxidized flavodoxin <=> 2-C-Methyl-D-erythritol 2,4-cyclodiphosphate + Reduced flavodoxin (R10859, EC 1.17.7.3). Catalysed by (E)-4-hydroxy-3-methylbut-2-enyl-diphosphate synthase: EKO11_1218.
7) 1-Hydroxy-2-methyl-2-butenyl 4-diphosphate <=> Isopentenyl diphosphate. 1-Hydroxy-2-methyl-2-butenyl 4-diphosphate + 2 Reduced ferredoxin + 2 H+ <=> Isopentenyl diphosphate + 2 Oxidized ferredoxin + H2O (R05884, EC 1.17.7.4). Catalysed by 4-hydroxy-3-methylbut-2-en-1-yl diphosphate reductase: EKO11_3884.
8) Isopentenyl diphosphate <=> Dimethylallyl diphosphate (R01123, EC 5.3.3.2). Catalysed by isopentenyl-diphosphate Delta-isomerase: EKO11_0842.

## Reaction sequence 7
1) L-Glutamyl-tRNA(Glu) <=> (S)-4-Amino-5-oxopentanoate. Reaction R04109 (EKO11_2644), as in step 2 of reaction sequence 1.
2) (S)-4-Amino-5-oxopentanoate <=> 5-Aminolevulinate. Reaction R02272 (EKO11_3762), as in step 3 of reaction sequence 1.
3) 5-Aminolevulinate <=> Porphobilinogen. Reaction R00036 (EKO11_3476), as in step 4 of reaction sequence 1.
4) Porphobilinogen <=> Hydroxymethylbilane. Reaction R00084 (EKO11_4554), as in step 5 of reaction sequence 1.
5) Hydroxymethylbilane <=> Uroporphyrinogen III. Reaction R03165 (EKO11_4555), as in step 6 of reaction sequence 1.
6) Uroporphyrinogen III <=> Precorrin 2. 2 S-Adenosyl-L-methionine + Uroporphyrinogen III <=> 2 S-Adenosyl-L-homocysteine + Precorrin 2 (R03194, EC 2.1.1.107). Catalysed by uroporphyrin-III C-methyltransferase / precorrin-2 dehydrogenase / sirohydrochlorin ferrochelatase: EKO11_0376; uroporphyrin-III C-methyltransferase: EKO11_4556.
7) Precorrin 2 <=> Sirohydrochlorin. Precorrin 2 + NAD+ <=> Sirohydrochlorin + NADH + H+ (R03947, EC 1.3.1.76). Catalysed by uroporphyrin-III C-methyltransferase / precorrin-2 dehydrogenase / sirohydrochlorin ferrochelatase: EKO11_0376.
8) Sirohydrochlorin <=> Siroheme. Siroheme + 2 H+ <=> Fe2+ + Sirohydrochlorin (R02864, EC 4.99.1.4). Catalysed by uroporphyrin-III C-methyltransferase / precorrin-2 dehydrogenase / sirohydrochlorin ferrochelatase: EKO11_0376.

## Reaction sequence 8
1) Chorismate <=> 4-Hydroxybenzoate. Reaction R01302 (EKO11_4281), as in step 1 of reaction sequence 5.
2) 4-Hydroxybenzoate + all-trans-Polyprenyl diphosphate <=> 4-Hydroxy-3-polyprenylbenzoate. Reaction R05000 (EKO11_4280), as in step 2 of reaction sequence 5.
3) 4-Hydroxy-3-polyprenylbenzoate <=> 2-Polyprenylphenol. Reaction R04985 (EKO11_4516, EKO11_1030, EKO11_1454), as in step 3 of reaction sequence 5.
4) 2-Polyprenylphenol <=> 2-Polyprenyl-6-hydroxyphenol. 2-Polyprenylphenol + Prephenate + Acceptor <=> 2-Polyprenyl-6-hydroxyphenol + Phenylpyruvate + CO2 + Reduced acceptor (R13439, EC 1.97.1.15). Catalysed by 2-(all-trans-polyprenyl)phenol 6-hydroxylase (prephenate) UbiU: EKO11_0559; 2-(all-trans-polyprenyl)phenol 6-hydroxylase (prephenate) UbiV: EKO11_0558.
5) 2-Polyprenyl-6-hydroxyphenol <=> 2-Polyprenyl-6-methoxyphenol. Reaction R08769 (EKO11_1530), as in step 5 of reaction sequence 5.
6) 2-Polyprenyl-6-methoxyphenol <=> 2-Methoxy-6-all-trans-polyprenyl-1,4-benzoquinol. 2-Polyprenyl-6-methoxyphenol + Prephenate + Acceptor <=> 2-Methoxy-6-all-trans-polyprenyl-1,4-benzoquinol + Phenylpyruvate + CO2 + Reduced acceptor (R13440, EC 1.97.1.15). Catalysed by 2-(all-trans-polyprenyl)phenol 6-hydroxylase (prephenate) UbiU: EKO11_0559; 2-(all-trans-polyprenyl)phenol 6-hydroxylase (prephenate) UbiV: EKO11_0558.
7) 2-Methoxy-6-all-trans-polyprenyl-1,4-benzoquinol <=> 5-Methoxy-2-methyl-3-(all-trans-polyprenyl)benzene-1,4-diol. Reaction R09737 (EKO11_4524), as in step 7 of reaction sequence 5.
8) 5-Methoxy-2-methyl-3-(all-trans-polyprenyl)benzene-1,4-diol <=> 3-Demethylubiquinol. 5-Methoxy-2-methyl-3-(all-trans-polyprenyl)benzene-1,4-diol + Prephenate + Acceptor <=> 3-Demethylubiquinol + Phenylpyruvate + CO2 + Reduced acceptor (R13441, EC 1.97.1.15). Catalysed by 2-(all-trans-polyprenyl)phenol 6-hydroxylase (prephenate) UbiU: EKO11_0559; 2-(all-trans-polyprenyl)phenol 6-hydroxylase (prephenate) UbiV: EKO11_0558.
9) 3-Demethylubiquinol <=> Ubiquinol. Reaction R12657 (EKO11_1530), as in step 9 of reaction sequence 5.

## Reaction sequence 9
1) Phosphoenolpyruvate + D-Erythrose 4-phosphate <=> 2-Dehydro-3-deoxy-D-arabino-heptonate 7-phosphate. Phosphoenolpyruvate + D-Erythrose 4-phosphate + H2O <=> 2-Dehydro-3-deoxy-D-arabino-heptonate 7-phosphate + Orthophosphate (R01826, EC 2.5.1.54). Catalysed by 3-deoxy-7-phosphoheptulonate synthase: EKO11_1138, EKO11_2071, EKO11_3132.
2) 2-Dehydro-3-deoxy-D-arabino-heptonate 7-phosphate <=> 3-Dehydroquinate. 2-Dehydro-3-deoxy-D-arabino-heptonate 7-phosphate <=> 3-Dehydroquinate + Orthophosphate (R03083, EC 4.2.3.4). Catalysed by 3-dehydroquinate synthase: EKO11_0356.
3) 3-Dehydroquinate <=> 3-Dehydroshikimate. 3-Dehydroquinate <=> 3-Dehydroshikimate + H2O (R03084, EC 4.2.1.10). Catalysed by 3-dehydroquinate dehydratase I: EKO11_2082.
4) 3-Dehydroshikimate <=> Shikimate. Shikimate + NADP+ <=> 3-Dehydroshikimate + NADPH + H+ (R02413, EC 1.1.1.25, 1.1.1.282). Catalysed by shikimate dehydrogenase: EKO11_0450; quinate/shikimate dehydrogenase: EKO11_2083.
5) Shikimate <=> Shikimate 3-phosphate. ATP + Shikimate <=> ADP + Shikimate 3-phosphate (R02412, EC 2.7.1.71). Catalysed by shikimate kinase: EKO11_0355, EKO11_3460.
6) Shikimate 3-phosphate <=> 5-O-(1-Carboxyvinyl)-3-phosphoshikimate. Phosphoenolpyruvate + Shikimate 3-phosphate <=> Orthophosphate + 5-O-(1-Carboxyvinyl)-3-phosphoshikimate (R03460, EC 2.5.1.19). Catalysed by 3-phosphoshikimate 1-carboxyvinyltransferase: EKO11_2922.
7) 5-O-(1-Carboxyvinyl)-3-phosphoshikimate <=> Chorismate. 5-O-(1-Carboxyvinyl)-3-phosphoshikimate <=> Chorismate + Orthophosphate (R01714, EC 4.2.3.5). Catalysed by chorismate synthase: EKO11_1436.

## Reaction sequence 10
1) Chorismate <=> Anthranilate. Chorismate + Ammonia <=> Anthranilate + Pyruvate + H2O (R00985, EC 4.1.3.27). Catalysed by anthranilate synthase component I: EKO11_2587; anthranilate synthase/phosphoribosyltransferase: EKO11_2588. Alternatively: Chorismate + L-Glutamine <=> Anthranilate + Pyruvate + L-Glutamate (R00986, EC 4.1.3.27). Catalysed by anthranilate synthase component I: EKO11_2587; anthranilate synthase/phosphoribosyltransferase: EKO11_2588.
2) Anthranilate <=> N-(5-Phospho-D-ribosyl)anthranilate. N-(5-Phospho-D-ribosyl)anthranilate + Diphosphate <=> Anthranilate + 5-Phospho-alpha-D-ribose 1-diphosphate (R01073, EC 2.4.2.18). Catalysed by anthranilate synthase/phosphoribosyltransferase: EKO11_2588.
3) N-(5-Phospho-D-ribosyl)anthranilate <=> 1-(2-Carboxyphenylamino)-1-deoxy-D-ribulose 5-phosphate (R03509, EC 5.3.1.24). Catalysed by indole-3-glycerol phosphate synthase / phosphoribosylanthranilate isomerase: EKO11_2589.
4) 1-(2-Carboxyphenylamino)-1-deoxy-D-ribulose 5-phosphate <=> Indoleglycerol phosphate. 1-(2-Carboxyphenylamino)-1-deoxy-D-ribulose 5-phosphate <=> Indoleglycerol phosphate + CO2 + H2O (R03508, EC 4.1.1.48). Catalysed by indole-3-glycerol phosphate synthase / phosphoribosylanthranilate isomerase: EKO11_2589.
5) Indoleglycerol phosphate <=> L-Tryptophan. L-Serine + Indoleglycerol phosphate <=> L-Tryptophan + D-Glyceraldehyde 3-phosphate + H2O (R02722, EC 4.2.1.20). Catalysed by tryptophan synthase alpha chain: EKO11_2591; tryptophan synthase beta chain: EKO11_2590.

## Reaction sequence 11
1) Acetyl-CoA + Oxaloacetate <=> Citrate. Citrate + CoA <=> Acetyl-CoA + H2O + Oxaloacetate (R00351, EC 2.3.3.1, 2.3.3.5). Catalysed by citrate synthase: EKO11_3159; 2-methylcitrate synthase: EKO11_3509.
2) Citrate <=> cis-Aconitate. Citrate <=> cis-Aconitate + H2O (R01325, EC 4.2.1.3). Catalysed by aconitate hydratase: EKO11_2575, EKO11_3115; aconitate hydratase 2 / 2-methylisocitrate dehydratase: EKO11_3798.
3) cis-Aconitate <=> Isocitrate. Isocitrate <=> cis-Aconitate + H2O (R01900, EC 4.2.1.3). Catalysed by aconitate hydratase: EKO11_2575, EKO11_3115; aconitate hydratase 2 / 2-methylisocitrate dehydratase: EKO11_3798.
4) Isocitrate <=> Glyoxylate. Isocitrate <=> Succinate + Glyoxylate (R00479, EC 4.1.3.1). Catalysed by isocitrate/methylisocitrate lyase: EKO11_4310.
5) Acetyl-CoA + Glyoxylate <=> (S)-Malate. (S)-Malate + CoA <=> Acetyl-CoA + H2O + Glyoxylate (R00472, EC 2.3.3.9). Catalysed by malate synthase: EKO11_0745, EKO11_4311.
6) (S)-Malate <=> Oxaloacetate. (S)-Malate + NAD+ <=> Oxaloacetate + NADH + H+ (R00342, EC 1.1.1.37). Catalysed by malate dehydrogenase: EKO11_0488.

## Reaction sequence 12
1) L-Aspartate <=> 4-Phospho-L-aspartate. ATP + L-Aspartate <=> ADP + 4-Phospho-L-aspartate (R00480, EC 2.7.2.4). Catalysed by aspartate kinase: EKO11_4298; bifunctional aspartokinase / homoserine dehydrogenase 1: EKO11_3910; bifunctional aspartokinase / homoserine dehydrogenase 2: EKO11_4371.
2) 4-Phospho-L-aspartate <=> L-Aspartate 4-semialdehyde. L-Aspartate 4-semialdehyde + Orthophosphate + NADP+ <=> 4-Phospho-L-aspartate + NADPH + H+ (R02291, EC 1.2.1.11). Catalysed by aspartate-semialdehyde dehydrogenase: EKO11_0308.
3) L-Aspartate 4-semialdehyde <=> L-Homoserine. L-Homoserine + NAD+ <=> L-Aspartate 4-semialdehyde + NADH + H+ (R01773, EC 1.1.1.3). Catalysed by bifunctional aspartokinase / homoserine dehydrogenase 1: EKO11_3910; bifunctional aspartokinase / homoserine dehydrogenase 2: EKO11_4371. Alternatively: L-Homoserine + NADP+ <=> L-Aspartate 4-semialdehyde + NADPH + H+ (R01775, EC 1.1.1.3). Catalysed by bifunctional aspartokinase / homoserine dehydrogenase 1: EKO11_3910; bifunctional aspartokinase / homoserine dehydrogenase 2: EKO11_4371.
4) L-Homoserine <=> O-Phospho-L-homoserine. ATP + L-Homoserine <=> ADP + O-Phospho-L-homoserine (R01771, EC 2.7.1.39). Catalysed by homoserine kinase: EKO11_3909.
5) O-Phospho-L-homoserine <=> L-Threonine. O-Phospho-L-homoserine + H2O <=> L-Threonine + Orthophosphate (R01466, EC 4.2.3.1). Catalysed by threonine synthase: EKO11_3908.

## Reaction sequence 13
1) L-Valine <=> 3-Methyl-2-oxobutanoic acid. Reaction R01214 (EKO11_4586), as in step 5 of reaction sequence 2.
2) 3-Methyl-2-oxobutanoic acid <=> 2-Dehydropantoate. 5,10-Methylenetetrahydrofolate + 3-Methyl-2-oxobutanoic acid + H2O <=> Tetrahydrofolate + 2-Dehydropantoate (R01226, EC 2.1.2.11). Catalysed by 3-methyl-2-oxobutanoate hydroxymethyltransferase: EKO11_3782.
3) 2-Dehydropantoate <=> (R)-Pantoate. (R)-Pantoate + NADP+ <=> 2-Dehydropantoate + NADPH + H+ (R02472, EC 1.1.1.169). Catalysed by 2-dehydropantoate 2-reductase: EKO11_3424.
4) New starting compound: L-Aspartate <=> beta-Alanine. L-Aspartate <=> beta-Alanine + CO2 (R00489, EC 4.1.1.11, 4.1.1.15). Catalysed by aspartate 1-decarboxylase: EKO11_3785; glutamate decarboxylase: EKO11_0222, EKO11_2326.
5) (R)-Pantoate + beta-Alanine <=> Pantothenate. ATP + (R)-Pantoate + beta-Alanine <=> AMP + Diphosphate + Pantothenate (R02473, EC 6.3.2.1). Catalysed by pantoate--beta-alanine ligase: EKO11_3783.

## Reaction sequence 14
1) 3-Methyl-2-oxobutanoic acid + Acetyl-CoA <=> alpha-Isopropylmalate. alpha-Isopropylmalate + CoA <=> Acetyl-CoA + 3-Methyl-2-oxobutanoic acid + H2O (R01213, EC 2.3.3.13). Catalysed by 2-isopropylmalate synthase: EKO11_3839.
2) alpha-Isopropylmalate <=> (2R,3S)-3-Isopropylmalate. alpha-Isopropylmalate <=> 2-Isopropylmaleate + H2O (R03968, EC 4.2.1.33). Catalysed by 3-isopropylmalate/(R)-2-methylmalate dehydratase large subunit: EKO11_3841; 3-isopropylmalate/(R)-2-methylmalate dehydratase small subunit: EKO11_3842. Then: (2R,3S)-3-Isopropylmalate <=> 2-Isopropylmaleate + H2O (R04001, EC 4.2.1.33). Catalysed by 3-isopropylmalate/(R)-2-methylmalate dehydratase large subunit: EKO11_3841; 3-isopropylmalate/(R)-2-methylmalate dehydratase small subunit: EKO11_3842.
3) (2R,3S)-3-Isopropylmalate => 4-Methyl-2-oxopentanoate. (2R,3S)-3-Isopropylmalate + NAD+ <=> (2S)-2-Isopropyl-3-oxosuccinate + NADH + H+ (R04426, EC 1.1.1.85). Catalysed by 3-isopropylmalate dehydrogenase: EKO11_3840. Then: 4-Methyl-2-oxopentanoate + CO2 <=> (2S)-2-Isopropyl-3-oxosuccinate (R01652). Non-enzymatic.

## Reaction sequence 15
1) Chorismate <=> Prephenate (R01715, EC 5.4.99.5). Catalysed by chorismate mutase / prephenate dehydratase: EKO11_1140; chorismate mutase / prephenate dehydrogenase: EKO11_1139.
2) Prephenate <=> Phenylpyruvate. Prephenate <=> Phenylpyruvate + H2O + CO2 (R01373, EC 4.2.1.51). Catalysed by chorismate mutase / prephenate dehydratase: EKO11_1140.
3) Phenylpyruvate <=> L-Phenylalanine. L-Phenylalanine + 2-Oxoglutarate <=> Phenylpyruvate + L-Glutamate (R00694, EC 2.6.1.1, 2.6.1.57, 2.6.1.9). Catalysed by aspartate aminotransferase: EKO11_2902; histidinol-phosphate aminotransferase: EKO11_1773; aromatic-amino-acid transaminase: EKO11_4267.

## Reaction sequence 16
1) L-Serine <=> O-Acetyl-L-serine. L-Serine + Acetyl-CoA <=> O-Acetyl-L-serine + CoA (R00586, EC 2.3.1.30). Catalysed by serine O-acetyltransferase: EKO11_0113.

The pathway described above: Biosynthesis of secondary metabolites - eko
KEGG pathway eko01110
Class: Pathway map
